# Cardiolipin Biosynthesis CL(8:0/14:0/19:0/20:0) (SMP0674353)

Organism: Rattus norvegicus
Category: Metabolite Pathway / Metabolic
Propagated by homology from SMP0230261

## Summary
Cardiolipin (CL) is an important component of the inner mitochondrial membrane where it constitutes about 20% of the total lipid composition. It is essential for the optimal function of numerous enzymes that are involved in mitochondrial energy metabolism (Wikipedia). Cardiolipin biosynthesis occurs mainly in the mitochondria, but there also exists an alternative synthesis route for CDP-diacylglycerol that takes place in the endoplasmic reticulum. This second route may supplement this pathway. All membrane-localized enzymes are coloured dark green in the image. First, dihydroxyacetone phosphate (or glycerone phosphate) from glycolysis is used by the cytosolic enzyme glycerol-3-phosphate dehydrogenase [NAD(+)] to synthesize sn-glycerol 3-phosphate. Second, the mitochondrial outer membrane enzyme glycerol-3-phosphate acyltransferase esterifies an acyl-group to the sn-1 position of sn-glycerol 3-phosphate to form 1-acyl-sn-glycerol 3-phosphate (lysophosphatidic acid or LPA). Third, the enzyme 1-acyl-sn-glycerol-3-phosphate acyltransferase converts LPA into phosphatidic acid (PA or 1,2-diacyl-sn-glycerol 3-phosphate) by esterifying an acyl-group to the sn-2 position of the glycerol backbone. PA is then transferred to the inner mitochondrial membrane to continue cardiolipin synthesis. Fourth, magnesium-dependent phosphatidate cytidylyltransferase catalyzes the conversion of PA into CDP-diacylglycerol. Fifth, CDP-diacylglycerol--glycerol-3-phosphate 3-phosphatidyltransferase synthesizes phosphatidylglycerophosphate (PGP). Sixth, phosphatidylglycerophosphatase and protein-tyrosine phosphatase dephosphorylates PGP to form phosphatidylglycerol (PG). Last, cardiolipin synthase catalyzes the synthesis of cardiolipin by transferring a phosphatidyl group from a second CDP-diacylglycerol to PG. It requires a divalent metal cation cofactor.

## References
PMID 15057822, PMID 22673903, PMID 15489334, PMID 15632090